MEint14260 (celawson87/reverseEcology): Galactose metabolism
Organism: an organism or community that the file does not name
9 reactions and 8 genes.
The model file names no subsystems; reactions are grouped by the subsystem or pathway that their identifiers have in BiGG, VMH, KEGG or MetaCyc, so a group may be only a fragment of its pathway.

1. ATP:D-tagatose-6-phosphate 1-phosphotransferase, EC 2.7.1.11, 2.7.1.144, 2.7.1.56
   ATP + D-Tagatose 6-phosphate <-> ADP + D-Tagatose 1,6-biphosphate  (cytosol)
   Genes: MEint14260_CDS_1773

2. UDPglucose 4-epimerase, EC 5.1.3.2
   UDP-glucose <-> UDP-galactose  (cytosol)
   Genes: MEint14260_CDS_2672 or MEint14260_CDS_1623

3. UDP-D-galactopyranose furanomutase, EC 5.4.99.9
   UDP-galactose <-> UDP-D-galacto-1,4-furanose  (cytosol)
   Genes: MEint14260_CDS_2377

4. UTP:alpha-D-hexose-1-phosphate uridylyltransferase, EC 2.7.7.10
   UTP + D-Galactose 1-phosphate <-> PPi + UDP-galactose  (cytosol)
   Genes: MEint14260_CDS_3121 or MEint14260_CDS_2685

5. rxn03838, EC 3.2.1.22
   H2O + Manninotriose -> Galactose + Melibiose  (cytosol)
   Genes: MEint14260_CDS_2684

6. ATP:D-galactose 1-phosphotransferase, EC 2.7.1.6
   ATP + Galactose <-> ADP + D-Galactose 1-phosphate  (cytosol)
   Genes: MEint14260_CDS_2686

7. alpha-D-Glucoside glucohydrolase, EC 3.2.1.22
   H2O + Melibiose <-> D-Glucose + Galactose  (cytosol)
   Genes: MEint14260_CDS_2684

8. a-galactosidase (stachyose), EC 3.2.1.22
   H2O + Stachyose -> Galactose + Melitose  (cytosol)
   Genes: MEint14260_CDS_2684

9. Raffinose galactohydrolase, EC 3.2.1.22
   H2O + Melitose -> Sucrose + Galactose  (cytosol)
   Genes: MEint14260_CDS_2684